ModelinRefCondition_2pglyc_c (bgoli/cbmpy-dev): Glycolysis / Gluconeogenesis
Organism: an organism or community that the file does not name
22 reactions.
The model file names no subsystems; reactions are grouped by the subsystem or pathway that their identifiers have in BiGG, VMH, KEGG or MetaCyc, so a group may be only a fragment of its pathway.

reaction | equation | compartment | EC | gene rule | PMID
Glucokinase | ATP + D-Glucose → ADP + H+ + D-Glucose 6-phosphate | cytosol | - | - | -
enolase | D-Glycerate 2-phosphate ⇌ H2O + Phosphoenolpyruvate | cytosol | 4.2.1.11 | - | -
pyruvate kinase | ADP + H+ + Phosphoenolpyruvate → ATP + Pyruvate | cytosol | 2.7.1.40 | - | -
pyruvate dehydrogenase | NAD+ + CoA + Pyruvate → NADH + CO2 + Acetyl-CoA | cytosol | 1.2.1, 1.2.1.51, 1.2.4.1 | - | -
phosphoenolpyruvate synthase | ATP + H2O + Pyruvate → 2 H+ + Phosphate + AMP + Phosphoenolpyruvate | cytosol | 2.7.9.2 | - | -
Pyruvate-ferredoxin oxidoreductase | CoA + Pyruvate + 2 Oxidized ferredoxin → H+ + CO2 + Acetyl-CoA + 2 Reduced ferredoxin | cytosol | 1.2.7.1, 1.2.7.11 | - | -
phosphoglycerate mutase | D-Glycerate 2-phosphate ⇌ 3-Phospho-D-glycerate | cytosol | 5.4.2.1, 5.4.2.11, 5.4.2.12 | - | -
phosphoglycerate kinase | ATP + 3-Phospho-D-glycerate ⇌ ADP + 3-Phospho-D-glyceroyl phosphate | cytosol | 2.7.2.3 | - | -
glyceraldehyde-3-phosphate dehydrogenase (NAD(P)+) (phosphorylating) | H+ + NADPH + 3-Phospho-D-glyceroyl phosphate → NADP+ + Phosphate + Glyceraldehyde 3-phosphate | cytosol | 1.2.1.13, 1.2.1.59 | - | -
triose-phosphate isomerase | Dihydroxyacetone phosphate ⇌ Glyceraldehyde 3-phosphate | cytosol | 5.3.1.1 | - | -
fructose-bisphosphate aldolase | D-Fructose 1,6-bisphosphate ⇌ Glyceraldehyde 3-phosphate + Dihydroxyacetone phosphate | cytosol | 4.1.2.13 | - | -
Diphosphoglyceromutase | 3-Phospho-D-glyceroyl phosphate ⇌ H+ + 2,3-Disphospho-D-glycerate | cytosol | 5.4.2.4 | - | -
hexokinase (D-glucose_ATP) | ATP + D-Glucose → ADP + D-Glucose 6-phosphate + H+ | cytosol | 2.7.1.1, 2.7.1.2 | - | -
Glucose-6-phosphate isomerase | D-Glucose 6-phosphate ⇌ D-Fructose 6-phosphate | cytosol | 5.3.1.9 | - | -
Phosphofructokinase | ATP + D-Fructose 6-phosphate → ADP + H+ + D-Fructose 1,6-bisphosphate | cytosol | 2.7.1.11 | - | -
fructose-bisphosphatase | H2O + D-Fructose 1,6-bisphosphate → Phosphate + D-Fructose 6-phosphate | cytosol | 3.1.3.11 | - | -
alcohol dehydrogenase (ethanol, NADP) | NADP+ + Ethanol ⇌ H+ + NADPH + Acetaldehyde | cytosol | 1.1.1.1, 1.1.1.184, 1.1.1.2 | - | -
glycogen phosphorylase | Phosphate + Glycogen → D-Glucose 1-phosphate | cytosol | - | - | -
glucose-1-phosphate adenylyltransferase | ATP + H+ + D-Glucose 1-phosphate → Diphosphate + ADPglucose | cytosol | 2.7.7.27 | - | -
glycogen synthase (ADPGlc) | ADPglucose → ADP + H+ + Glycogen | cytosol | 2.4.1.21 | - | -
1,4-alpha-glucan branching enzyme (glycogen -> bglycogen) | Glycogen → branching glycogen | cytosol | 2.4.1.18 | - | -
glycogen phosphorylase | Phosphate + branching glycogen → D-Glucose 1-phosphate | cytosol | 2.4.1.1 | - | -